SRR9222338.asm1 (Gibbons-Lab/2021_microbiome_course_data): Transport, solvent extrusion
Organism: an organism or community that the file does not name
17 reactions and 8 genes.
The model file names no subsystems; reactions are grouped by the subsystem or pathway that their identifiers have in BiGG, VMH, KEGG or MetaCyc, so a group may be only a fragment of its pathway.

- Ampicillin [cytosol] + H+ [periplasm] → Ampicillin [extracellular space] + H+ [cytosol]. Ampicilin  transport out via proton antiport TtgABC system  cytoplasmexternal, encoded by k79_629_224 or (k79_111_100 and k79_226_6 and k79_226_7).
- Ampicillin [periplasm] + H+ [periplasm] → Ampicillin [extracellular space] + H+ [cytosol]. Ampicilin  transport out via proton antiport TtgABC system  periplasmexternal, encoded by k79_629_224 or (k79_111_100 and k79_226_6 and k79_226_7).
- Chloramphenicol [cytosol] + H+ [periplasm] → Chloramphenicol [extracellular space] + H+ [cytosol]. Chloramphenicol extrusion, encoded by k79_629_224 or (k79_111_100 and k79_226_6 and k79_226_7).
- ATP [cytosol] + Chloramphenicol [cytosol] + H2O [cytosol] → ADP [cytosol] + Chloramphenicol [extracellular space] + H+ [cytosol] + Phosphate [cytosol]. Chloramphenicol extrusion via ABC system, encoded by k79_129_35.
- Formaldehyde [cytosol] + H+ [periplasm] → Formaldehyde [extracellular space] + H+ [cytosol]. Formaldehyde extrusion pump, encoded by k79_226_2 and k79_226_3 and k79_226_7.
- Formaldehyde [cytosol] + H+ [periplasm] → Formaldehyde [periplasm] + H+ [cytosol]. Formaldehyde extrusion  pp, encoded by k79_610_21.
- H+ [periplasm] + Indole 3 acetate [cytosol] → H+ [cytosol] + Indole 3 acetate [periplasm]. Indole 3 acetic acid export  periplasm, no gene assigned.
- H+ [periplasm] + Indole [cytosol] → H+ [cytosol] + Indole [extracellular space]. Indole transport out via proton antiport  cytosolexternal, encoded by k79_629_224 or (k79_111_100 and k79_226_6 and k79_226_7).
- H+ [periplasm] + Indole [periplasm] → H+ [cytosol] + Indole [extracellular space]. Indole transport out via proton antiport  periplasmexternal, encoded by k79_629_224 or (k79_111_100 and k79_226_6 and k79_226_7).
- H+ [periplasm] + M-Xylene [cytosol] → H+ [cytosol] + M-Xylene [extracellular space]. M xylene  transport out via proton antiport  cytosolexternal, encoded by k79_629_224 or (k79_111_100 and k79_226_6 and k79_226_7).
- H+ [periplasm] + M-Xylene [periplasm] → H+ [cytosol] + M-Xylene [extracellular space]. M xylene transport out via proton antiport  periplasmexternal, encoded by k79_629_224 or (k79_111_100 and k79_226_6 and k79_226_7).
- ATP [cytosol] + H2O [cytosol] + Phenylethyl alcohol [cytosol] → ADP [cytosol] + H+ [cytosol] + Phenylethyl alcohol [extracellular space] + Phosphate [cytosol]. Phenylethanol extrusiont via ABC system, encoded by k79_129_35.
- H+ [periplasm] + P-methyltoluene [cytosol] → H+ [cytosol] + P-methyltoluene [extracellular space]. P xylene  transport out via proton antiport  cytosolexternal, encoded by k79_629_224 or (k79_111_100 and k79_226_6 and k79_226_7).
- H+ [periplasm] + P-methyltoluene [periplasm] → H+ [cytosol] + P-methyltoluene [extracellular space]. P xylene transport out via proton antiport  periplasmexternal, encoded by k79_629_224 or (k79_111_100 and k79_226_6 and k79_226_7).
- H+ [periplasm] + Toluene [cytosol] → H+ [cytosol] + Toluene [extracellular space]. Toluene  transport out via proton antiport  cytosolexternal, encoded by k79_629_224 or (k79_111_100 and k79_226_6 and k79_226_7).
- H+ [periplasm] + Toluene [periplasm] → H+ [cytosol] + Toluene [extracellular space]. Toluene transport out via proton antiport  periplasmexternal, encoded by k79_629_224 or (k79_111_100 and k79_226_6 and k79_226_7).
- H+ [periplasm] + Tetracycline [cytosol] → H+ [cytosol] + Tetracycline [extracellular space]. Tetracycline transport via TtgABC  system, encoded by k79_629_224 or (k79_111_100 and k79_226_6 and k79_226_7).

Genes: k79_629_224, k79_111_100, k79_226_6, k79_226_7, k79_129_35, k79_226_2, k79_226_3, k79_610_21